One subsystem of AGORA 1.03 Prevotella denticola F0289, a genome-scale metabolic model of Prevotella denticola F0289: 29 reactions and 21 genes.

1. 4-amino-4-deoxychorismate synthase, EC 2.6.1.85
   chorismate + L-glutamine → 4-amino-4-deoxychorismate + L-glutamate(1-)  (cytosol)
   Genes: 767031.3.peg.1195 or 767031.3.peg.485

2. 4-aminobenzoate synthase, EC 4.1.3.38
   4-amino-4-deoxychorismate → 4-Aminobenzoate + H+ + pyruvate  (cytosol)
   Genes: 767031.3.peg.1195 or 767031.3.peg.485

3. dihydropteroate synthase
   2-Amino-4-hydroxy-6-hydroxymethyl-7,8-dihydropteridine + 4-Aminobenzoate → Dihydropteroate + H2O  (cytosol)
   Genes: g.3366.peg.1497

4. dihydrofolate synthase, EC 6.3.2.12, 6.3.2.17
   ATP + Dihydropteroate + L-glutamate(1-) → ADP + 7,8-Dihydrofolate + H+ + phosphate  (cytosol)
   Genes: 767031.3.peg.1880

5. dihydrofolate reductase
   7,8-Dihydrofolate + NADP+ ⇌ Folate + NADPH  (cytosol)
   Genes: g.3366.peg.85

6. Dihydrofolate Reductase, EC 1.5.1.3
   7,8-Dihydrofolate + H+ + NADPH ⇌ NADP+ + 5,6,7,8-Tetrahydrofolate  (cytosol)
   Genes: 767031.3.peg.1210

7. Folylpolyglutamate Synthetase
   ATP + 4 L-glutamate(1-) + 5,6,7,8-Tetrahydrofolate → pentaglutamyl folate (THF) + ADP + 3 H2O + H+ + phosphate  (cytosol)
   Genes: 767031.3.peg.1880

8. TetrahydrofolateL-glutamate gamma-ligase (ADP-forming), EC 6.3.2.17
   ATP + L-glutamate(1-) + 5,6,7,8-Tetrahydrofolate → ADP + H+ + phosphate + Tetrahydrofolyl-[Glu](2)  (cytosol)
   Genes: (g.3366.peg.645) and (g.3366.peg.645)

9. Formate-Tetrahydrofolate Ligase
   ATP + Formate + 5,6,7,8-Tetrahydrofolate → 10-Formyltetrahydrofolate + ADP + phosphate  (cytosol)
   Genes: g.3366.peg.712

10. Folylpolyglutamate Synthetase (10Fthf)
   10-Formyltetrahydrofolate + ATP + 4 L-glutamate(1-) → 10-formyltetrahydrofolate-[Glu](5) + ADP + 3 H2O + H+ + phosphate  (cytosol)
   Genes: (g.3366.peg.645) and (g.3366.peg.645)

11. Methenyltetrahydrofolate Cyclohydrolase, EC 1.5.1.15, 3.5.4.9
   H2O + 5,10-Methenyltetrahydrofolate ⇌ 10-Formyltetrahydrofolate + H+  (cytosol)
   Genes: ((g.3366.peg.712)) or ((g.3366.peg.769) and (g.3366.peg.769))

12. Glutamate formiminotransferase (EC 2.1.2.5) @ Glutamate formyltransferase
   5-Formiminotetrahydrofolate + L-glutamate(1-) ⇌ N-Formimidoyl-L-glutamate + H+ + 5,6,7,8-Tetrahydrofolate  (cytosol)
   Genes: ((g.3366.peg.402)) or ((g.3366.peg.567))

13. Glycine Cleavage System, EC 1.4.4.2, 1.8.1.4, 2.1.2.10
   Glycine + NAD+ + 5,6,7,8-Tetrahydrofolate → CO2 + 5,10-Methylenetetrahydrofolate + NADH + Ammonium  (cytosol)

14. Methylenetetrahydrofolate Dehydrogenase (NADP), EC 1.5.1.5
   5,10-Methylenetetrahydrofolate + NADP+ ⇌ 5,10-Methenyltetrahydrofolate + NADPH  (cytosol)
   Genes: (g.3366.peg.769) and (g.3366.peg.769)

15. 5-Methyltetrahydrofolate:NAD+ Oxidoreductase / Ec:1.5.1.20
   5-Methyltetrahydrofolate + NAD+ ⇌ 2 H+ + 5,10-Methylenetetrahydrofolate + NADH  (cytosol)
   Genes: unknown gene

16. dihydropteroate synthase, EC 2.5.1.15
   4-Aminobenzoate + 6-hydroxymethyl-dihydropterin pyrophosphate → Dihydropteroate + Diphosphate  (cytosol)
   Genes: 767031.3.peg.323

17. dihydropteroate synthase, EC 2.5.1.15
   2-Amino-4-hydroxy-6-hydroxymethyl-7,8-dihydropteridine diphosphate + 4-Aminobenzoate → Dihydropteroate + Diphosphate  (cytosol)
   Genes: g.3366.peg.1497

18. alkaline phosphatase (Dihydroneopterin), EC 3.1.3.1
   7,8-dihydroneopterin 3-triphosphate(4-) + 3 H2O → Dihydroneopterin + 2 H+ + 3 phosphate  (cytosol)
   Genes: g.3366.peg.110

19. dihydroneopterin aldolase
   Dihydroneopterin → 2-Amino-4-hydroxy-6-hydroxymethyl-7,8-dihydropteridine + glycolaldehyde  (cytosol)
   Genes: g.3366.peg.1345

20. 2-amino-4-hydroxy-6-hydroxymethyldihydropteridine diphosphokinase
   2-Amino-4-hydroxy-6-hydroxymethyl-7,8-dihydropteridine + ATP → 2-Amino-4-hydroxy-6-hydroxymethyl-7,8-dihydropteridine diphosphate + AMP + H+  (cytosol)
   Genes: g.3366.peg.760 or g.3366.peg.188

21. dihydroneopterin aldolase
   Dihydroneopterin → 6-hydroxymethyl dihydropterin + glycolaldehyde  (cytosol)
   Genes: 767031.3.peg.2526

22. 6-hydroxymethyl-dihydropterin pyrophosphokinase, EC 2.7.6.3
   6-hydroxymethyl dihydropterin + ATP → 6-hydroxymethyl-dihydropterin pyrophosphate + AMP + H+  (cytosol)
   Genes: 767031.3.peg.1094

23. Meso-diaminopimelate D-dehydrogenase
   meso-2,6-Diaminoheptanedioate + H2O + NADP+ ⇌ H+ + L-2-Amino-6-oxopimelate + NADPH + Ammonium  (cytosol)
   Genes: g.3366.peg.60

24. formimidoyltransferase cyclodeaminase, EC 4.3.1.4
   5-Formiminotetrahydrofolate + 2 H+ → 5,10-Methenyltetrahydrofolate + Ammonium  (cytosol)

25. 5-Formethyltetrahydrofolate Cyclo-Ligase, EC 6.3.3.2
   5-formyltetrahydrofolate(2-) + ATP → ADP + 5,10-Methenyltetrahydrofolate + phosphate  (cytosol)
   Genes: g.3366.peg.446

26. GTP 7, 8-8, 9-Dihydrolase, EC 3.5.4.16
   GTP + H2O → Formamidopyrimidine nucleoside triphosphate  (cytosol)
   Genes: g.3366.peg.985

27. Formamidopyrimidine Nucleoside Triphosphate 7, 8-8, 9-Dihydrolase, EC 3.5.4.16
   Formamidopyrimidine nucleoside triphosphate + H2O → 2,5-Diaminopyrimidine nucleoside triphosphate + Formate + H+  (cytosol)
   Genes: g.3366.peg.985

28. GTP 7, 8-8, 9-Dihydrolase, EC 3.5.4.16
   2,5-Diaminopyrimidine nucleoside triphosphate → 2,5-Diamino-6-(5-triphosphoryl-3,4-trihydroxy-2-oxopentyl)- amino-4-oxopyrimidine  (cytosol)
   Genes: g.3366.peg.985

29. 2-Amino-4-Hydroxy-6- (Erythro-1, 2, 3-Trihydroxypropyl) Dihydropteridine Triphosphate 7, 8-8, 9-Dihydrolase, EC 3.5.4.16
   7,8-dihydroneopterin 3-triphosphate(4-) + H2O → 2,5-Diamino-6-(5-triphosphoryl-3,4-trihydroxy-2-oxopentyl)- amino-4-oxopyrimidine  (cytosol)
   Genes: g.3366.peg.985

Genes: 767031.3.peg.1195, 767031.3.peg.485, g.3366.peg.110, g.3366.peg.60, g.3366.peg.85, 767031.3.peg.1210, 767031.3.peg.1880, g.3366.peg.1345, 767031.3.peg.2526, g.3366.peg.1497, 767031.3.peg.323, g.3366.peg.645, g.3366.peg.446, g.3366.peg.712, g.3366.peg.402, g.3366.peg.567, g.3366.peg.760, g.3366.peg.188, 767031.3.peg.1094, g.3366.peg.769, g.3366.peg.985

Subsystem: Folate metabolism